Fatty acid biosynthesis in Lactobacillus sp. UMNPBX7
Subsystem of Lactobacillus sp. UMNPBX7 (Tjmoutinho/Lactobacillus), a genome-scale metabolic model of Lactobacillus sp. UMNPBX7. It holds 18 reactions and 4 genes.
The model file names no subsystems; reactions are grouped by the subsystem or pathway that their identifiers have in BiGG, VMH, KEGG or MetaCyc, so a group may be only a fragment of its pathway.

1. Dodecanoyl-[acyl-carrier protein]:malonyl-CoA C-acyltransferase(decarboxylating, oxoacyl- and enoyl-reducing), EC 1.3.1.9, 2.3.1.86
   NADH + 2 H+ + (2E)-Dodecenoyl-[acp] → NAD + Dodecanoyl-ACP  (cytosol)
   Genes: 2042040_._3_._peg_._1433

2. dodecanoyl-[acyl-carrier-protein]:malonyl-[acyl-carrier-protein] C-acyltransferase (decarboxylating), EC 2.3.1.179, 2.3.1.180, 2.3.1.41
   Dodecanoyl-ACP + Malonyl-acyl-carrierprotein- → CO2 + 3-oxotetradecanoyl-acp + ACP  (cytosol)
   Genes: 2042040_._3_._peg_._1423 and 2042040_._3_._peg_._1427

3. [Acyl-carrier-protein] acetyltransferase
   CoA + H+ + hexadecanoyl-acp ⇌ Palmitoyl-CoA + ACP  (cytosol)
   Genes: 2042040_._3_._peg_._1425

4. Malonyl-CoA:[acyl-carrier-protein] S-malonyltransferase, EC 2.3.1.39, 2.3.1.85, 2.3.1.86
   H+ + Malonyl-CoA + ACP ⇌ CoA + Malonyl-acyl-carrierprotein-  (cytosol)
   Genes: 2042040_._3_._peg_._1425

5. butyryl-[acyl-carrier protein]:malonyl-[acyl-carrier-protein] C-acyltransferase (decarboxylating), EC 2.3.1.179, 2.3.1.180, 2.3.1.41
   Butyryl-ACP + Malonyl-acyl-carrierprotein- → CO2 + 3-Oxohexanoyl-[acp] + ACP  (cytosol)
   Genes: 2042040_._3_._peg_._1423 and 2042040_._3_._peg_._1427

6. acetyl-CoA:[acyl-carrier-protein] S-acetyltransferase, EC 2.3.1.179, 2.3.1.180, 2.3.1.38
   Acetyl-CoA + ACP ⇌ CoA + Acetyl-ACP  (cytosol)
   Genes: 2042040_._3_._peg_._1423 and 2042040_._3_._peg_._1427

7. Acyl-[acyl-carrier-protein]:malonyl-[acyl-carrier-protein] C-acyltransferase (decarboxylating), EC 2.3.1.179, 2.3.1.180, 2.3.1.41
   Malonyl-acyl-carrierprotein- + Acetyl-ACP → CO2 + Acetoacetyl-ACP + ACP  (cytosol)
   Genes: 2042040_._3_._peg_._1423 and 2042040_._3_._peg_._1427

8. hexanoyl-[acyl-carrier protein]:malonyl-[acyl-carrier-protein] C-acyltransferase (decarboxylating), EC 2.3.1.179, 2.3.1.180, 2.3.1.41
   H+ + Hexanoyl-ACP + Malonyl-acyl-carrierprotein- → CO2 + 3-oxooctanoyl-acp + ACP  (cytosol)
   Genes: 2042040_._3_._peg_._1423 and 2042040_._3_._peg_._1427

9. Decanoyl-[acyl-carrier protein]:malonyl-[acyl-carrier-protein] C-acyltransferase (decarboxylating), EC 2.3.1.179, 2.3.1.180, 2.3.1.41
   Decanoyl-ACP + Malonyl-acyl-carrierprotein- → CO2 + 3-oxododecanoyl-acp + ACP  (cytosol)
   Genes: 2042040_._3_._peg_._1423 and 2042040_._3_._peg_._1427

10. Tetradecanoyl-[acyl-carrier protein]:malonyl-[acyl-carrier-protein] C-acyltransferase (decarboxylating), EC 2.3.1.179, 2.3.1.180, 2.3.1.41
   Myristoyl-ACP + Malonyl-acyl-carrierprotein- → CO2 + 3-oxohexadecanoyl-acp + ACP  (cytosol)
   Genes: 2042040_._3_._peg_._1423 and 2042040_._3_._peg_._1427

11. Octanoyl-[acyl-carrier protein]:malonyl-[acyl-carrier-protein] C-acyltransferase (decarboxylating), EC 2.3.1.179, 2.3.1.180, 2.3.1.41
   Octanoyl-ACP + Malonyl-acyl-carrierprotein- → CO2 + 3-oxodecanoyl-acp + ACP  (cytosol)
   Genes: 2042040_._3_._peg_._1423 and 2042040_._3_._peg_._1427

12. Decanoyl-[acyl-carrier protein]:malonyl-CoA C-acyltransferase(decarboxylating, oxoacyl- and enoyl-reducing), EC 1.3.1.9, 2.3.1.86
   NADH + 2 H+ + (2E)-Decenoyl-[acp] → NAD + Decanoyl-ACP  (cytosol)
   Genes: 2042040_._3_._peg_._1433

13. Butyryl-[acyl-carrier protein]:malonyl-CoA C-acyltransferase(decarboxylating, oxoacyl- and enoyl-reducing), EC 1.3.1.9, 2.3.1.86
   NADH + 2 H+ + But-2-enoyl-[acyl-carrier protein] → NAD + Butyryl-ACP  (cytosol)
   Genes: 2042040_._3_._peg_._1433

14. rxn07579, EC 1.3.1.-, 1.3.1.9
   NADH + H+ + (2E)-Octadecenoyl-[acp] ⇌ NAD + Stearoyl-[acyl-carrier protein]  (cytosol)
   Genes: 2042040_._3_._peg_._1433

15. Octanoyl-[acyl-carrier protein]:malonyl-CoA C-acyltransferase(decarboxylating, oxoacyl- and enoyl-reducing), EC 1.3.1.9, 2.3.1.86
   NADH + H+ + (2E)-Octenoyl-[acp] → NAD + Octanoyl-ACP  (cytosol)
   Genes: 2042040_._3_._peg_._1433

16. Hexadecanoyl-[acyl-carrier protein]:malonyl-CoA C-acyltransferase(decarboxylating, oxoacyl- and enoyl-reducing), EC 1.3.1.9, 2.3.1.86
   NADH + H+ + (2E)-Hexadecenoyl-[acp] → NAD + hexadecanoyl-acp  (cytosol)
   Genes: 2042040_._3_._peg_._1433

17. Tetradecanoyl-[acyl-carrier protein]:malonyl-CoA C-acyltransferase(decarboxylating, oxoacyl- and enoyl-reducing), EC 1.3.1.9, 2.3.1.86
   NADH + 2 H+ + (2E)-Tetradecenoyl-[acp] → NAD + Myristoyl-ACP  (cytosol)
   Genes: 2042040_._3_._peg_._1433

18. Hexanoyl-[acyl-carrier protein]:malonyl-CoA C-acyltransferase(decarboxylating, oxoacyl- and enoyl-reducing), EC 1.3.1.9, 2.3.1.86
   NADH + H+ + (2E)-Hexenoyl-[acp] → NAD + Hexanoyl-ACP  (cytosol)
   Genes: 2042040_._3_._peg_._1433

Genes: 2042040_._3_._peg_._1423, 2042040_._3_._peg_._1427, 2042040_._3_._peg_._1433, 2042040_._3_._peg_._1425